NAD Metabolism in an organism or community that the file does not name
Subsystem of SRR9274780.asm1 (Gibbons-Lab/2021_microbiome_course_data), a genome-scale metabolic model of an organism or community that the file does not name. It holds 6 reactions and 4 genes.
The model file names no subsystems; reactions are grouped by the subsystem or pathway that their identifiers have in BiGG, VMH, KEGG or MetaCyc, so a group may be only a fragment of its pathway.

reaction | equation | compartment | EC | gene rule | PMID
DNADDP: Deamino-NAD+ nucleotidohydrolase | Deamino-NAD+ + H2O => AMP + 2 H+ + Nicotinate D-ribonucleotide | cytosol | 3.6.1.22, 3.6.1.9 | k141_86_54 | -
NT5C: 5'-nucleotidase | H2O + Nicotinate D-ribonucleotide => Nicotinate D-ribonucleoside + Phosphate | cytosol | 3.1.3.-, 3.1.3.5 | k141_29_235 | -
NADS2: Nicotinate-mononucleotide adenylyltransferase | ATP + Deamino-NAD+ + L-Glutamine + H2O => AMP + L-Glutamate + H+ + NAD+ + Diphosphate | cytosol | 6.3.5.1 | k141_73_25 | -
NMNHYD: Nicotinamide ribonucleotide phosphohydrolase | H2O + NMN => Phosphate + N Ribosylnicotinamide | cytosol | 3.1.3.-, 3.1.3.5 | k141_29_235 | -
PNP: Purine nucleoside phosphorylase | Phosphate + N Ribosylnicotinamide <=> H+ + Nicotinamide + Alpha-D-Ribose 1-phosphate | cytosol | 2.4.2.1 | k141_81_13 | -
NP1: Nucleotide phosphatase | H+ + Nicotinate + Alpha-D-Ribose 1-phosphate => Nicotinate D-ribonucleoside + Phosphate | cytosol | 2.4.2.1 | k141_81_13 | -